One subsystem of Lactobacillus plantarum subsp. plantarum strain CGMCC 1.557 (Tjmoutinho/Lactobacillus), a genome-scale metabolic model of Lactiplantibacillus plantarum subsp. plantarum: 7 reactions and 6 genes.
The model file names no subsystems; reactions are grouped by the subsystem or pathway that their identifiers have in BiGG, VMH, KEGG or MetaCyc, so a group may be only a fragment of its pathway.

reaction | equation | compartment | EC | gene rule | PMID
(R)-Glycerate:NAD+ oxidoreductase | NAD + Glycerate <=> NADH + H+ + Tartronate semialdehyde | cytosol | 1.1.1.60 | 337330_._9_._peg_._1741 or 337330_._9_._peg_._1741 | -
(R)-Glycerate:NADP+ oxidoreductase | NADP + Glycerate <=> NADPH + H+ + Tartronate semialdehyde | cytosol | 1.1.1.60 | 337330_._9_._peg_._1741 or 337330_._9_._peg_._1741 | -
(R,R)-tartrate hydro-lyase (oxaloacetate-forming) | Tartrate => H2O + Oxaloacetate | cytosol | 4.2.1.32 | 337330_._9_._peg_._430 or 337330_._9_._peg_._431 | -
Glycolate:NADP+ oxidoreductase | NADP + Glycolate <=> NADPH + Glyoxalate + H+ | cytosol | 1.1.1.26, 1.1.1.79 | 337330_._9_._peg_._166 and 337330_._9_._peg_._166 | -
Glycolate:NAD+ oxidoreductase | NAD + Glycolate <=> NADH + Glyoxalate + H+ | cytosol | 1.1.1.26, 1.1.1.29, 1.1.99.14 | (337330_._9_._peg_._166 and 337330_._9_._peg_._166) or 337330_._9_._peg_._166 | -
glycine synthase | NAD + Glycine + Tetrahydrofolate <=> NADH + CO2 + NH3 + 5-10-Methylenetetrahydrofolate | cytosol | 1.4.4.2, 1.8.1.4, 2.1.2.10 | 337330_._9_._peg_._1876 | -
hydroxypyruvate carboxy-lyase (glycolaldehyde-forming) | H+ + Hydroxypyruvate <=> CO2 + Glycolaldehyde | cytosol | 4.1.1.40 | 337330_._9_._peg_._1993 | -

Subsystem: Glyoxylate and dicarboxylate metabolism